Nostoc-punctiforme (paromita98/RECONSTRUCTION-OF-GENOME-SCALE-METABOLIC-MODEL): 3,8-divinyl-chlorophyllide a biosynthesis I (aerobic, light-dependent)
Organism: Nostoc punctiforme
14 reactions and 10 genes.

reaction | equation | compartment | EC | gene rule | PMID
Uroporphyrinogen-III carboxy-lyase | 4 H+ + UroporphyrinogenIII -> 4 CO2 + CoproporphyrinogenIII | cytosol | 4.1.1.37 | NC_010628_1_3167467_3166457 | -
Coproporphyrinogen:oxygen oxidoreductase(decarboxylating) | 2 H+ + O2 + CoproporphyrinogenIII -> 2 H2O + 2 CO2 + ProtoporphyrinogenIX | cytosol | 1.3.3.3 | NC_010628_1_6400174_6401181 | -
Protoporphyrinogen-IX:oxygen oxidoreductase | 3 O2 + 2 ProtoporphyrinogenIX -> 6 H2O + 2 Protoporphyrin | cytosol | 1.3.3.4 | NC_010628_1_6489881_6490435 | -
Magnesium-protoporphyrin IX chelatase | H2O + ATP + Protoporphyrin + Mg <-> Phosphate + 3 H+ + ADP + Mg-protoporphyrin IX | cytosol | 6.6.1.1 | NC_010628_1_1622932_1624941 and NC_010628_1_3318847_3322578 and NC_010628_1_7791021_7792079 | -
S-adenosyl-L-methionine:magnesium-protoporphyrin-IX O-methyltransferase | S-Adenosyl-L-methionine + Mg-protoporphyrin IX <-> S-Adenosyl-homocysteine + Mg-Protoporphyrin IX 13-monomethyl ester | cytosol | 2.1.1.11 | NC_010628_1_1943007_1942339 | -
magnesium-protoporphyrin-IX 13-monomethyl ester,NADPH:oxygen oxidoreductase (hydroxylating) | H+ + O2 + NADPH + Mg-Protoporphyrin IX 13-monomethyl ester -> H2O + NADP + 13(1)-Hydroxy-Mg-protoporphyrin IX 13-monomethyl ester | cytosol | 1.14.13.81 | NC_010628_1_2034664_2035728 or NC_010628_1_7966158_7967189 | -
magnesium-protoporphyrin-IX 13-monomethyl ester,NADPH:oxygen oxidoreductase (hydroxylating) | H+ + O2 + NADPH + 13(1)-Hydroxy-Mg-protoporphyrin IX 13-monomethyl ester -> 2 H2O + NADP + 13(1)-Oxo-Mg-protoporphyrin IX 13-monomethyl ester | cytosol | 1.14.13.81 | NC_010628_1_2034664_2035728 or NC_010628_1_7966158_7967189 | -
magnesium-protoporphyrin-IX 13-monomethyl ester,NADPH:oxygen oxidoreductase (hydroxylating) | O2 + NADPH + 13(1)-Oxo-Mg-protoporphyrin IX 13-monomethyl ester -> 2 H2O + NADP + Divinylprotochlorophyllide | cytosol | 1.14.13.81 | NC_010628_1_2034664_2035728 or NC_010628_1_7966158_7967189 | -
chlorophyllide-a:NADP+ 7,8-oxidoreductase | NADP + Divinyl chlorophyllide a <-> H+ + NADPH + Divinylprotochlorophyllide | cytosol | 1.3.1.33 | NC_010628_1_3428882_3427923 | -
protoporphyrinogen oxidase (aerobic) | 1.5 O2 + ProtoporphyrinogenIX -> 3 H2O + Protoporphyrin | cytosol | 1.3.3.4 | NC_010628_1_6489881_6490435 | -
protoporphyrinogen oxidase (anaerobic) | 3 Fumarate + ProtoporphyrinogenIX -> 3 Succinate + Protoporphyrin | cytosol | 1.3.3.4 | NC_010628_1_6489881_6490435 | -
coproporphyrinogen oxidase | 2 H+ + 2 O2 + CoproporphyrinogenIII -> 2 CO2 + 2 H2O2 + ProtoporphyrinogenIX | cytosol | 1.3.3.3 | NC_010628_1_6400174_6401181 | -
Chlorophyllide-a:NADP+ 7,8-oxidoreductase | NADP + Chlorophyllide <-> H+ + NADPH + Protochlorophyllide | cytosol | 1.3.1.33 | NC_010628_1_3428882_3427923 | -
Uroporphyrinogen I carboxy-lyase | 4 H+ + UroporphyrinogenI -> 4 CO2 + CoproporphyrinogenI | cytosol | 4.1.1.37 | NC_010628_1_3167467_3166457 | -